De Novo Triacylglycerol Biosynthesis TG(22:0/22:5(4Z,7Z,10Z,13Z,16Z)/24:0) (SMP0077019, PW078035)

Organism: Bos taurus
Category: Metabolite Pathway / Metabolic
Propagated by homology from SMP0019919

Description
A triglyceride (TG, triacylglycerol, TAG, or triacylglyceride) is an ester derived from glycerol and three fatty acids. Triglycerides are the main constituents of body fat in humans and other animals, as well as vegetable fat. They are also present in the blood to enable the bidirectional transference of adipose fat and blood glucose from the liver, and are a major component of human skin oils (Wikipedia). De novo biosynthesis of triglycerides is also known as the phosphatidic acid pathway, and it is mainly associated with the liver and adipose tissue. All membrane-localized enzymes are coloured dark green in the image. First, dihydroxyacetone phosphate (or glycerone phosphate) from glycolysis is used by the cytosolic enzyme glycerol-3-phosphate dehydrogenase [NAD(+)] to synthesize sn-glycerol 3-phosphate. Second, the mitochondrial outer membrane enzyme glycerol-3-phosphate acyltransferase esterifies an acyl-group to the sn-1 position of sn-glycerol 3-phosphate to form 1-acyl-sn-glycerol 3-phosphate (lysophosphatidic acid or LPA). The next three steps are localized to the endoplasmic reticulum membrane. The enzyme 1-acyl-sn-glycerol-3-phosphate acyltransferase converts LPA into phosphatidic acid (1,2-diacyl-sn-glycerol 3-phosphate) by esterifying an acyl-group to the sn-2 position of the glycerol backbone. Next, magnesium-dependent phosphatidate phosphatase catalyzes the conversion of phosphatidic acid into diacylglycerol. Last, the enzyme diacylglycerol O-acyltransferase synthesizes triacylglycerol from diacylglycerol and a fatty acyl-CoA.

Reactions
1. NADH + Dihydroxyacetone phosphate + Hydrogen Ion => NAD + Glycerol 3-phosphate; catalyst: Glycerol-3-phosphate dehydrogenase [NAD(+)], cytoplasmic (GPD1)
2. Docosanoyl-CoA + Glycerol 3-phosphate => Coenzyme A + LPA(22:0/0:0); catalyst: Dihydroxyacetone phosphate acyltransferase (GNPAT)
3. Transport: LPA(22:0/0:0) [Mitochondrial Outer Membrane] => LPA(22:0/0:0) [Endoplasmic Reticulum Membrane]
4. Osbondoyl-CoA + LPA(22:0/0:0) => Coenzyme A + PA(22:0/22:5(4Z,7Z,10Z,13Z,16Z)); catalyst: 1-acyl-sn-glycerol-3-phosphate acyltransferase alpha (AGPAT1)
5. Water + PA(22:0/22:5(4Z,7Z,10Z,13Z,16Z)) => DG(22:0/22:5(4Z,7Z,10Z,13Z,16Z)/0:0) + Phosphate; catalyst: Lipin 1 (LPIN1)
6. DG(22:0/22:5(4Z,7Z,10Z,13Z,16Z)/0:0) + Tetracosanoyl-CoA => Coenzyme A + TG(22:0/22:5(4Z,7Z,10Z,13Z,16Z)/24:0); catalyst: Diacylglycerol O-acyltransferase 1 (DGAT1)

Linked pathways
Glycolysis via Dihydroxyacetone phosphate

Proteins
Glycerol-3-phosphate dehydrogenase [NAD(+)], cytoplasmic (GPD1, Q5EA88); Dihydroxyacetone phosphate acyltransferase (GNPAT, A4IF87); Lipin 1 (LPIN1, E1BPE8); Diacylglycerol O-acyltransferase 1 (DGAT1, Q8MK44); 1-acyl-sn-glycerol-3-phosphate acyltransferase alpha (AGPAT1, Q95JH2)

Metabolites
Coenzyme A; DG(22:0/22:5(4Z,7Z,10Z,13Z,16Z)/0:0); Dihydroxyacetone phosphate; Docosanoyl-CoA; Glycerol 3-phosphate; Hydrogen Ion; LPA(22:0/0:0); NAD; NADH; Osbondoyl-CoA; PA(22:0/22:5(4Z,7Z,10Z,13Z,16Z)); Phosphate; TG(22:0/22:5(4Z,7Z,10Z,13Z,16Z)/24:0); Tetracosanoyl-CoA; Water

References
PMID 8944226, PMID 16305752, PMID 11860120, PMID 19393038, PMID 11827942, PMID 12077321